SRR9219980.asm1 (Gibbons-Lab/2021_microbiome_course_data): Alginate biosynthesis
Organism: an organism or community that the file does not name
4 reactions and 2 genes.
The model file names no subsystems; reactions are grouped by the subsystem or pathway that their identifiers have in BiGG, VMH, KEGG or MetaCyc, so a group may be only a fragment of its pathway.

1. GDP mannose 6 dehydrogenase
   GDP-D-mannose + H2O + 2 NAD+ → GDP D mannuronate + 3 H+ + 2 NADH  (cytosol)
   Genes: k141_124_3

2. Prealginate biosynthesis from KT2440
   5 GDP D mannuronate [cytosol] + H2O [cytosol] → 5 GDP [cytosol] + 5 H+ [periplasm] + Prealginate KT2440 beta 1 4 linked copolymers of beta D mannuronic acid 5 units [periplasm]

3. O Acetylation of Alginate  5 units   acetyl coa dependent
   5 Acetyl-CoA [cytosol] + Prealginate KT2440 beta 1 4 linked copolymers of beta D mannuronic acid 5 units [periplasm] → Alginate 5 units of D mannuronate completelly acetylated [periplasm] + 5 CoA [cytosol]
   Genes: k141_67_52

4. Alginate secretion  AlgE dependent
   Alginate 5 units of D mannuronate completelly acetylated [periplasm] → Alginate 5 units of D mannuronate completelly acetylated [extracellular space]